One subsystem of AGORA2 Escherichia coli BL21DE3, a genome-scale metabolic model of Escherichia coli BL21DE3, version 2.01: 16 reactions and 20 genes.

1. ATP phosphoribosyltransferase, EC 2.4.2.17
   ATP + 5-Phospho-alpha-D-ribose 1-diphosphate → Diphosphate + 1-(5-Phosphoribosyl)-ATP  (cytosol)
   Genes: 469008.4.1686_1.peg
   MetaNetX MNXR68424

2. phosphoribosyl-ATP pyrophosphatase, EC 3.6.1.31
   H2O + 1-(5-Phosphoribosyl)-ATP → H+ + Diphosphate + 1-(5-Phosphoribosyl)-AMP  (cytosol)
   Genes: 469008.4.1679_5_4.peg
   MetaNetX MNXR4426

3. phosphoribosyl-AMP cyclohydrolase, EC 3.5.4.19
   H2O + 1-(5-Phosphoribosyl)-AMP → 1-(5-Phosphoribosyl)-5-[(5-phosphoribosylamino)methylideneamino]imidazole-4-carboxamide  (cytosol)
   Genes: 469008.4.1679_5_4.peg
   MetaNetX MNXR4424

4. 1-(5-phosphoribosyl)-5-[(5-phosphoribosylamino)methylideneamino)imidazole-4-carboxamide isomerase, EC 5.3.1.16
   1-(5-Phosphoribosyl)-5-[(5-phosphoribosylamino)methylideneamino]imidazole-4-carboxamide ⇌ 5-[(5-phospho-1-deoxyribulos-1-ylamino)methylideneamino]-1-(5-phosphoribosyl)imidazole-4-carboxamide  (cytosol)
   Genes: 469008.4.1681_6.peg
   MetaNetX MNXR4439

5. Imidazole-glycerol-3-phosphate synthase, EC 2.4.2.-
   L-glutamine + 5-[(5-phospho-1-deoxyribulos-1-ylamino)methylideneamino]-1-(5-phosphoribosyl)imidazole-4-carboxamide → 5-Amino-1-(5-Phospho-D-ribosyl)imidazole-4-carboxamide + D-erythro-1-(Imidazol-4-yl)glycerol 3-phosphate + L-glutamate + H+  (cytosol)
   Genes: 469008.4.1682_7.peg
   MetaNetX MNXR31741

6. imidazoleglycerol-phosphate dehydratase, EC 4.2.1.19
   D-erythro-1-(Imidazol-4-yl)glycerol 3-phosphate → H2O + 3-(Imidazol-4-yl)-2-oxopropyl phosphate  (cytosol)
   Genes: 469008.4.1683_11_8.peg
   MetaNetX MNXR3090

7. Histidinol-phosphate aminotransferase (EC 2.6.1.9)
   2-Oxoglutarate + L-Histidinol phosphate ⇌ L-glutamate + 3-(Imidazol-4-yl)-2-oxopropyl phosphate  (cytosol)
   Genes: 469008.4.1684_9.peg
   MetaNetX MNXR31722

8. formimidoylglutamase, EC 3.5.3.8
   N-Formimidoyl-L-glutamate + H2O + H+ → Formamide + L-glutamate  (cytosol)
   Genes: B21_RS20395
   MetaNetX MNXR33152

9. histidinol-phosphatase, EC 3.1.3.15
   H2O + L-Histidinol phosphate → L-Histidinol + phosphate  (cytosol)
   Genes: 469008.4.1683_11_8.peg
   MetaNetX MNXR2969

10. histidinol dehydrogenase, EC 1.1.1.23
   H2O + L-Histidinol + 2 NAD+ → 3 H+ + L-histidine + 2 NADH  (cytosol)
   Genes: 469008.4.1685_15.peg
   MetaNetX MNXR2968

11. Histidine Decarboxylase, EC 4.1.1.22, 4.1.1.28
   H+ + L-histidine → CO2 + Histamine  (cytosol)
   Genes: WP_001005579.1 or B21_RS20140
   Rhea 20843; KEGG R01167; MetaNetX MNXR100581

12. L-histidinol:NAD+ oxidoreductase
   L-Histidinol + NAD+ ⇌ H+ + L-Histidinal + NADH  (cytosol)
   Genes: (B21_RS10140 or WP_012767740.1) or (WP_012767740.1 or B21_RS10140)
   MetaNetX MNXR58251

13. L-histidinal:NAD+ oxidoreductase
   H2O + L-Histidinal + NAD+ → 2 H+ + L-histidine + NADH  (cytosol)
   Genes: (WP_012767740.1 or B21_RS10140) or (WP_012767740.1 or B21_RS10140)
   MetaNetX MNXR59227

14. Imidazole Acetaldeyde Dehydrogenase, EC 1.2.1.3
   H2O + imidazole-4-acetaldehyde + NAD+ → 2 H+ + imidazol-4-ylacetate + NADH  (cytosol)
   Genes: WP_001300944.1 or WP_071777032.1 or WP_000115936.1 or WP_001075690.1 or WP_000138605.1 or WP_000153502.1
   Rhea 31062; KEGG R04065; MetaNetX MNXR95745

15. iad[c] amidohydrolase, EC 3.5.1.4
   H2O + Indole-3-acetamide → indole-3-acetate + Ammonium  (cytosol)
   Genes: B21_RS01130
   MetaNetX MNXR81679

16. N-Formyl-L-aspartate amidohydrolase
   H2O + N-Formyl-L-aspartate ⇌ L-aspartate + Formate  (cytosol)
   Genes: B21_RS09120

Genes: 469008.4.1686_1.peg, B21_RS20395, WP_001005579.1, B21_RS20140, 469008.4.1685_15.peg, B21_RS10140, WP_012767740.1, 469008.4.1683_11_8.peg, 469008.4.1684_9.peg, 469008.4.1682_7.peg, WP_001300944.1, WP_071777032.1, WP_000115936.1, WP_001075690.1, WP_000138605.1, WP_000153502.1, B21_RS01130, B21_RS09120, 469008.4.1679_5_4.peg, 469008.4.1681_6.peg

Subsystem: Histidine metabolism